One subsystem of Path2Models BMID000000141634, a genome-scale metabolic model of Shewanella baltica (strain OS155 / ATCC BAA-1091): 1 reaction and 1 gene.
The model assigns no subsystems; reactions are grouped by the KEGG pathway of their KEGG reaction, so a group may be only a fragment of its pathway. Arrows are two-way because the pipeline did not curate directions.

reaction | equation | compartment | EC | gene rule | PMID
Acetyl-CoA:carbon-dioxide ligase (ADP-forming) | H(+) + malonyl-CoA(5-) + ADP + phosphate <-> acetyl-CoA(4-) + ATP + bicarbonate | intracellular | 6.4.1.2 | Sbal_0469 | -

Subsystem: Tetracycline biosynthesis